Transport in an organism or community that the file does not name (part 1 of 2)
Subsystem of SRR9274882.asm1 (Gibbons-Lab/2021_microbiome_course_data), a genome-scale metabolic model of an organism or community that the file does not name. It holds 168 reactions and 118 genes.
The model file names no subsystems; reactions are grouped by the subsystem or pathway that their identifiers have in BiGG, VMH, KEGG or MetaCyc, so a group may be only a fragment of its pathway.

- 2-Phosphoglycolate [extracellular space] + H+ [extracellular space] ⇌ 2-Phosphoglycolate [cytosol] + H+ [cytosol]. 2 Phosphoglycolate transport inout via proton symport, no gene assigned. MetaNetX MNXR94822.
- 3 methylbutanoic acid [cytosol] + H+ [cytosol] ⇌ 3 methylbutanoic acid [extracellular space] + H+ [extracellular space]. 3 methylbutanoic acid transport H symport, no gene assigned.
- 4-Hydroxy-benzyl alcohol [extracellular space] ⇌ 4-Hydroxy-benzyl alcohol [cytosol]. MNXR68734, no gene assigned.
- Trans 4 Hydroxy L proline [extracellular space] ⇌ Trans 4 Hydroxy L proline [cytosol]. Trans-4-Hydroxy-L-proline transport (transport mechanism unknown - evidence from biolog data), no gene assigned.
- Acetoacetate [extracellular space] ⇌ Acetoacetate [cytosol]. Acetoacetate transport (transport mechanism unknown - evidence from biolog data), no gene assigned.
- N-Acetyl-D-glucosamine [extracellular space] + Phosphoenolpyruvate [cytosol] → N-Acetyl-D-glucosamine 6-phosphate [cytosol] + Pyruvate [cytosol]. N-Acetyl-D-glucosamine transport via PEP:Pyr PTS, encoded by k141_93_16 or k141_93_217 or (k141_93_16 and k141_93_217). MetaNetX MNXR95253.
- D-Galactose [extracellular space] + Phosphoenolpyruvate [cytosol] ⇌ D-Galactose 6-phosphate [cytosol] + Pyruvate [cytosol]. Galactose transport via PTS, encoded by k141_93_16.
- L-Alanine [extracellular space] + ATP [cytosol] + H2O [cytosol] → ADP [cytosol] + L-Alanine [cytosol] + H+ [cytosol] + Phosphate [cytosol]. L-alanine transport via ABC system, encoded by k141_104_81 or k141_42_41 or k141_84_98 or k141_84_99 or (k141_104_108 and k141_104_109 and k141_104_110 and k141_104_111 and k141_104_112). MetaNetX MNXR95703.
- Arbutin [extracellular space] + Phosphoenolpyruvate [cytosol] → Arbutin 6-phosphate [cytosol] + Pyruvate [cytosol]. Arbutin transport via PEPPyr PTS, encoded by k141_93_16 or (k141_93_16 and k141_93_217). Rhea 34943, 34944; MetaNetX MNXR95932.
- L-Arabinose [extracellular space] + ATP [cytosol] + H2O [cytosol] → ADP [cytosol] + L-Arabinose [cytosol] + H+ [cytosol] + Phosphate [cytosol]. L-arabinose transport via ABC system (EC 3.6.3.17), encoded by k141_101_4 and k141_101_50. MetaNetX MNXR95935.
- L-Arabinose [extracellular space] + H+ [extracellular space] → L-Arabinose [cytosol] + H+ [cytosol]. L-arabinose transport via proton symport, encoded by k141_101_11 or k141_101_3 or k141_85_41. MetaNetX MNXR95936.
- L-Ascorbate [extracellular space] + Phosphoenolpyruvate [cytosol] → L-ascorbate-6-phosphate [cytosol] + Pyruvate [cytosol]. L-ascorbate transport via PEP:Pyr PTS, encoded by k141_93_16.
- L-Aspartate [extracellular space] + ATP [cytosol] + H2O [cytosol] → ADP [cytosol] + L-Aspartate [cytosol] + H+ [cytosol] + Phosphate [cytosol]. L-aspartate transport via ABC system (EC 3.6.3.21), encoded by k141_104_81 or k141_42_41 or k141_84_97 or k141_84_98 or k141_84_99 or (k141_84_98 and k141_84_99). Rhea 29039, 29040; MetaNetX MNXR96103.
- Beta-Alanine [extracellular space] + H+ [extracellular space] → Beta-Alanine [cytosol] + H+ [cytosol]. Beta Alanine transport in via proton symport, encoded by k141_44_26 or k141_56_76. Rhea 29459, 29460; MetaNetX MNXR96212.
- ATP [cytosol] + Biotin [extracellular space] + H2O [cytosol] → ADP [cytosol] + Biotin [cytosol] + H+ [cytosol] + Phosphate [cytosol]. Biotin ABC transporter, encoded by k141_44_4 and k141_84_69.
- ATP [cytosol] + Calcium [cytosol] + H2O [cytosol] → ADP [cytosol] + Calcium [extracellular space] + H+ [cytosol] + Phosphate [cytosol]. Calcium efflux  via ABC system (EC 3.6.3.8), encoded by k141_101_41. Rhea 18105, 18106; MetaNetX MNXR96435.
- ATP [cytosol] + Cadmium [cytosol] + H2O [cytosol] → ADP [cytosol] + Cadmium [extracellular space] + H+ [cytosol] + Phosphate [cytosol]. Cadmium transport out via ABC system (EC 3.6.3.3, 3.6.3.46), encoded by k141_40_64 or k141_47_27. Rhea 12132, 12133; MetaNetX MNXR96495.
- ATP [cytosol] + Cellobiose [extracellular space] + H2O [cytosol] → ADP [cytosol] + Cellobiose [cytosol] + H+ [cytosol] + Phosphate [cytosol]. Cellobiose transport via ATP transporter, encoded by k141_44_171. MetaNetX MNXR96587.
- ATP [cytosol] + Choline sulfate [extracellular space] + H2O [cytosol] → ADP [cytosol] + Choline sulfate [cytosol] + H+ [cytosol] + Phosphate [cytosol]. Choline sulfate transport in via ABC system, encoded by k141_102_19. MetaNetX MNXR96706.
- CoA [extracellular space] ⇌ CoA [cytosol]. COAt, no gene assigned. MetaNetX MNXR96815.
- ATP [cytosol] + L-Carnitine [extracellular space] + H2O [cytosol] → ADP [cytosol] + L-Carnitine [cytosol] + H+ [cytosol] + Phosphate [cytosol]. L-carnitine transport via ABC system, encoded by k141_102_19. Rhea 38719, 38720; MetaNetX MNXR96905.
- ATP [cytosol] + L-Cysteine [extracellular space] + H2O [cytosol] → ADP [cytosol] + L-Cysteine [cytosol] + H+ [cytosol] + Phosphate [cytosol]. L-cysteine transport via ABC system (EC 3.6.3.21), encoded by k141_104_81 or k141_42_41 or k141_84_98 or k141_84_99 or (k141_104_54 and k141_104_84 and k141_84_98). Rhea 29783, 29784; MetaNetX MNXR97025.
- Chloride [extracellular space] ⇌ Chloride [cytosol]. Major Facilitator(MFS) TCDB:2.A.1.14.6, encoded by k141_40_75. Rhea 29823, 29824; MetaNetX MNXR96797.
- D-Alanine [extracellular space] + H+ [extracellular space] → D-Alanine [cytosol] + H+ [cytosol]. D-alanine transport via proton symport, encoded by k141_40_103 or k141_40_96. Rhea 28903, 28904; MetaNetX MNXR97135.
- Dextrin [extracellular space] + H+ [extracellular space] → Dextrin [cytosol] + H+ [cytosol]. Dextrin transport in via proton symport, no gene assigned. MetaNetX MNXR97260.
- Ala L asp L [extracellular space] + ATP [cytosol] + H2O [cytosol] → ADP [cytosol] + Ala L asp L [cytosol] + H+ [cytosol] + Phosphate [cytosol]. Dipeptide transport via ABC system  ala asp, encoded by k141_44_170 and k141_44_171 and k141_44_201. Rhea 37263, 37264; MetaNetX MNXR97467.
- ATP [cytosol] + Gly glu L [extracellular space] + H2O [cytosol] → ADP [cytosol] + Gly glu L [cytosol] + H+ [cytosol] + Phosphate [cytosol]. Dipeptide transport via ABC system  gly glu, encoded by k141_44_170 and k141_44_171 and k141_44_201. MetaNetX MNXR97468.
- ATP [cytosol] + H2O [cytosol] + Met L ala L C8H16N2O3S [extracellular space] → ADP [cytosol] + H+ [cytosol] + Met L ala L C8H16N2O3S [cytosol] + Phosphate [cytosol]. Dipeptide transport via ABC system  met ala, encoded by k141_44_170 and k141_44_171 and k141_44_201. MetaNetX MNXR97470.
- ATP [cytosol] + Gly asp L [extracellular space] + H2O [cytosol] → ADP [cytosol] + Gly asp L [cytosol] + H+ [cytosol] + Phosphate [cytosol]. Dipeptide transport via ABC system  gly asp, encoded by k141_44_170 and k141_44_171 and k141_44_201. MetaNetX MNXR142734.
- ATP [cytosol] + Gly pro L C7H12N2O3 [extracellular space] + H2O [cytosol] → ADP [cytosol] + Gly pro L C7H12N2O3 [cytosol] + H+ [cytosol] + Phosphate [cytosol]. Dipeptide transport via ABC system  gly pro L, encoded by k141_44_170 and k141_44_171 and k141_44_201. MetaNetX MNXR97472.
- ATP [cytosol] + Cys Gly [extracellular space] + H2O [cytosol] → ADP [cytosol] + Cys Gly [cytosol] + H+ [cytosol] + Phosphate [cytosol]. Dipeptide transport via ABC system  cgly, encoded by k141_44_170 and k141_44_171 and k141_44_201. MetaNetX MNXR96656.
- Ala L glu L [extracellular space] + ATP [cytosol] + H2O [cytosol] → ADP [cytosol] + Ala L glu L [cytosol] + H+ [cytosol] + Phosphate [cytosol]. Dipeptide transport via ABC system  ala glu, encoded by k141_44_170 and k141_44_171 and k141_44_201. MetaNetX MNXR97474.
- ATP [cytosol] + Gly asn L [extracellular space] + H2O [cytosol] → ADP [cytosol] + Gly asn L [cytosol] + H+ [cytosol] + Phosphate [cytosol]. Dipeptide transport via ABC system  gly asn, encoded by k141_44_170 and k141_44_171 and k141_44_201. MetaNetX MNXR97479.
- 5'-deoxyribose [cytosol] → 5'-deoxyribose [extracellular space]. 5-Deoxy-D-ribose transport by diffusion, no gene assigned.
- H+ [extracellular space] + D-Serine [extracellular space] → H+ [cytosol] + D-Serine [cytosol]. D-serine transport via proton symport, encoded by k141_40_103 or k141_40_96. MetaNetX MNXR97798.
- 1-deoxy-D-xylulose [extracellular space] ⇌ 1-deoxy-D-xylulose [periplasm]. 1-deoxy-d-xyluose transport, no gene assigned. Rhea 28446, 28447; MetaNetX MNXR97833.
- ATP [cytosol] + Fe2+ [extracellular space] + H2O [cytosol] → ADP [cytosol] + Fe2+ [cytosol] + H+ [cytosol] + Phosphate [cytosol]. Iron (II) transport via ABC system, encoded by k141_44_151 or k141_84_54 or k141_93_64. MetaNetX MNXR99504.
- ATP [cytosol] + Iron (Fe3+) [extracellular space] + H2O [cytosol] → ADP [cytosol] + Iron (Fe3+) [cytosol] + H+ [cytosol] + Phosphate [cytosol]. Iron (III) transport via ABC system (EC 3.6.3.30), encoded by k141_42_200 or k141_42_59 or k141_56_11 or k141_93_40 or k141_93_64. Rhea 12332, 12333; MetaNetX MNXR99525.
- Iron (Fe3+) [extracellular space] ⇌ Iron (Fe3+) [cytosol]. Ferric iron uptake, plasma membrane, encoded by k141_40_114. Rhea 34971, 34972; MetaNetX MNXR99522.
- ATP [cytosol] + 2 Citrate [extracellular space] + Iron (Fe3+) [extracellular space] + H2O [cytosol] → ADP [cytosol] + 2 Citrate [cytosol] + Iron (Fe3+) [cytosol] + H+ [cytosol] + Phosphate [cytosol]. Iron  III  dicitrate transport via ABC system, encoded by k141_42_200 or k141_42_59. MetaNetX MNXR99538.
- D-Fructose [extracellular space] + Phosphoenolpyruvate [cytosol] → D-Fructose 1-phosphate [cytosol] + Pyruvate [cytosol]. D-fructose transport via PEP:Pyr PTS, encoded by k141_93_16. MetaNetX MNXR99661.
- D-Fructose [periplasm] + H+ [periplasm] → D-Fructose [cytosol] + H+ [cytosol]. D-fructose transport in via proton symport (periplasm), encoded by k141_44_294. MetaNetX MNXR99664.
- ATP [cytosol] + Galactomannan(n=4 repeat units mannose, alpha-1,4 man) [extracellular space] + H2O [cytosol] → ADP [cytosol] + Galactomannan(n=4 repeat units mannose, alpha-1,4 man) [cytosol] + H+ [cytosol] + Phosphate [cytosol]. Galactomannan transport via ABC system, encoded by k141_44_168 and k141_44_169. MetaNetX MNXR99989.
- ATP [cytosol] + Galactomannan(n=6 repeat units mannose, alpha-1,4 man) [extracellular space] + H2O [cytosol] → ADP [cytosol] + Galactomannan(n=6 repeat units mannose, alpha-1,4 man) [cytosol] + H+ [cytosol] + Phosphate [cytosol]. Galactomannan transport via ABC system, encoded by k141_44_168 and k141_44_169. MetaNetX MNXR99994.
- Galactitol [extracellular space] + Phosphoenolpyruvate [cytosol] → Galactitol 1-phosphate [cytosol] + Pyruvate [cytosol]. Galactitol transport via PEP:Pyr PTS, encoded by k141_93_16. MetaNetX MNXR100018.
- ATP [cytosol] + D-Galactose [extracellular space] + H2O [cytosol] → ADP [cytosol] + D-Galactose [cytosol] + H+ [cytosol] + Phosphate [cytosol]. D-galactose transport via ABC system (EC 3.6.3.17), encoded by k141_84_87 or (k141_85_15 and k141_85_16). MetaNetX MNXR100023.
- D-Galactose [extracellular space] + H+ [extracellular space] → D-Galactose [cytosol] + H+ [cytosol]. D galactose transport in via proton symport, encoded by k141_44_294 or k141_44_334 or k141_85_41. Rhea 29019, 29020; MetaNetX MNXR100026.
- D-Glucosamine [extracellular space] + Phosphoenolpyruvate [cytosol] → D-Glucosamine 6-phosphate [cytosol] + Pyruvate [cytosol]. D-glucosamine transport via PEP:Pyr PTS, encoded by k141_93_16 or k141_93_217. MetaNetX MNXR100034.
- D Gluconate [extracellular space] + H+ [extracellular space] → D Gluconate [cytosol] + H+ [cytosol]. D gluconate transport via proton symport, encoded by k141_93_48. Rhea 28831, 28832; MetaNetX MNXR100209.
- D-Gluconate [extracellular space] + H+ [extracellular space] → D-Gluconate [cytosol] + H+ [cytosol]. D-gluconate transport via proton symport, reversible, encoded by k141_93_48. Rhea 28831, 28832; MetaNetX MNXR100209.
- ATP [cytosol] + D-Glucose [extracellular space] + H2O [cytosol] → ADP [cytosol] + D-Glucose [cytosol] + H+ [cytosol] + Phosphate [cytosol]. D-glucose transport via ABC system (EC 3.6.3.17), encoded by (k141_101_29 and k141_101_50) or (k141_101_36 and k141_101_4) or (k141_85_15 and k141_85_16) or (k141_101_29 and k141_101_4 and k141_93_3). MetaNetX MNXR100236.
- D-Glucose [extracellular space] + Phosphoenolpyruvate [cytosol] → D-Glucose 6-phosphate [cytosol] + Pyruvate [cytosol]. D-glucose transport via PEP:Pyr PTS, encoded by k141_93_16 or k141_93_217 or (k141_93_16 and k141_93_217). MetaNetX MNXR100237.
- ATP [cytosol] + L-Glutamine [extracellular space] + H2O [cytosol] → ADP [cytosol] + L-Glutamine [cytosol] + H+ [cytosol] + Phosphate [cytosol]. L-glutamine transport via ABC system (EC 3.6.3.21), encoded by k141_104_81 or k141_42_41 or k141_84_66 or k141_84_98 or k141_84_99 or (k141_104_51 and k141_84_66) or (k141_104_53 and k141_104_81) or (k141_84_98 and k141_84_99) or (k141_104_51 and k141_104_53 and k141_104_54 and k141_84_98) or (k141_104_53 and k141_84_95 and k141_84_96 and k141_84_97). Rhea 29895, 29896; MetaNetX MNXR100258.
- ATP [cytosol] + Beta-1,3/1,4-glucan (Barley, n=6, Glc beta1->3,4 Glc) [extracellular space] + H2O [cytosol] → ADP [cytosol] + Beta-1,3/1,4-glucan (Barley, n=6, Glc beta1->3,4 Glc) [cytosol] + H+ [cytosol] + Phosphate [cytosol]. Glucan transport via ATP transporter, no gene assigned. MetaNetX MNXR100279.
- ATP [cytosol] + Beta-1,3/1,4-glucan (Barley, n=4, Glc beta1->3,4 Glc) [extracellular space] + H2O [cytosol] → ADP [cytosol] + Beta-1,3/1,4-glucan (Barley, n=4, Glc beta1->3,4 Glc) [cytosol] + H+ [cytosol] + Phosphate [cytosol]. Glucan transport via ATP transporter, no gene assigned. MetaNetX MNXR100280.
- ATP [cytosol] + L-Glutamate [extracellular space] + H2O [cytosol] → ADP [cytosol] + L-Glutamate [cytosol] + H+ [cytosol] + Phosphate [cytosol]. L-glutamate transport via ABC system (EC 3.6.3.21), encoded by k141_104_81 or k141_42_41 or k141_84_97 or k141_84_98 or k141_84_99 or (k141_84_98 and k141_84_99). Rhea 29035, 29036; MetaNetX MNXR100299.
- ATP [cytosol] + Glycine betaine [extracellular space] + H2O [cytosol] → ADP [cytosol] + Glycine betaine [cytosol] + H+ [cytosol] + Phosphate [cytosol]. Glycine betaine transport via ABC system, encoded by k141_102_19 or k141_44_151 or k141_44_40 or k141_56_11 or (k141_44_39 and k141_44_40). Rhea 32783, 32784; MetaNetX MNXR100314.
- ATP [cytosol] + Glycerol 3-phosphate [extracellular space] + H2O [cytosol] → ADP [cytosol] + Glycerol 3-phosphate [cytosol] + H+ [cytosol] + Phosphate [cytosol]. Sn-Glycerol 3-phosphate transport via ABC system (EC 3.6.3.20), encoded by (k141_85_7 and k141_93_4) or (k141_101_29 and k141_104_134 and k141_93_4). Rhea 21668, 21669; MetaNetX MNXR100320.
- ATP [cytosol] + Glycine [periplasm] + H2O [cytosol] → ADP [cytosol] + Glycine [cytosol] + H+ [cytosol] + Phosphate [cytosol]. Glycine transport via ABC system, encoded by (k141_104_53 and k141_84_95 and k141_84_97) or (k141_104_112 and k141_40_78 and k141_40_79 and k141_40_80 and k141_40_81). MetaNetX MNXR100367.
- ATP [cytosol] + Reduced glutathione [extracellular space] + H2O [cytosol] → ADP [cytosol] + Reduced glutathione [cytosol] + H+ [cytosol] + Phosphate [cytosol]. Glutathione transport, encoded by k141_44_201 or (k141_104_54 and k141_84_98) or (k141_44_170 and k141_44_201) or (k141_44_169 and k141_44_170 and k141_44_201).
- Hydrogen sulfide [cytosol] ⇌ Hydrogen sulfide [extracellular space]. H2s transport (diffusion), spontaneous (no gene). MetaNetX MNXR100494.
- ATP [cytosol] + H2O [cytosol] + L-Histidine [extracellular space] → ADP [cytosol] + H+ [cytosol] + L-Histidine [cytosol] + Phosphate [cytosol]. L-histidine transport via ABC system (EC 3.6.3.21), encoded by k141_104_81 or k141_42_41 or k141_84_94 or k141_84_98 or k141_84_99. Rhea 29891, 29892; MetaNetX MNXR100644.
- H+ [extracellular space] + L-Histidine [extracellular space] → H+ [cytosol] + L-Histidine [cytosol]. L histidine reversible transport via proton symport, encoded by k141_56_76. Rhea 37047, 37048; MetaNetX MNXR100645.
- 4-Amino-5-hydroxymethyl-2-methylpyrimidine [extracellular space] + ATP [cytosol] + H2O [cytosol] → 4-Amino-5-hydroxymethyl-2-methylpyrimidine [cytosol] + ADP [cytosol] + H+ [cytosol] + Phosphate [cytosol]. Hydroxymethl pyrimidine phosphate ABC transport, encoded by k141_102_10 and k141_44_22.
- H+ [extracellular space] + Hydroquinone [extracellular space] ⇌ H+ [cytosol] + Hydroquinone [cytosol]. Hydroquinone transport inout via proton symport, no gene assigned. MetaNetX MNXR100703.
- ATP [cytosol] + H2O [cytosol] + L-Isoleucine [extracellular space] → ADP [cytosol] + H+ [cytosol] + L-Isoleucine [cytosol] + Phosphate [cytosol]. L-isoleucine transport via ABC system, encoded by k141_104_81 or k141_42_41 or k141_84_98 or k141_84_99 or (k141_104_108 and k141_104_109 and k141_104_110 and k141_104_111 and k141_104_112). Rhea 29819, 29820; MetaNetX MNXR100821.
- H+ [extracellular space] + L-Isoleucine [extracellular space] → H+ [cytosol] + L-Isoleucine [cytosol]. L isoleucine reversible transport via proton symport, encoded by k141_84_16 and k141_84_17. MetaNetX MNXR100822.
- Myo-Inositol [extracellular space] ⇌ Myo-Inositol [cytosol]. Myo-Inositol transport (transport mechanism unknown - evidence from biolog data), no gene assigned.
- ATP [cytosol] + H2O [cytosol] + Myo-Inositol [extracellular space] → ADP [cytosol] + H+ [cytosol] + Myo-Inositol [cytosol] + Phosphate [cytosol]. Inositol transport in via ABC transport, encoded by k141_101_29 and k141_101_35 and k141_85_15. MetaNetX MNXR100846.
- H+ [extracellular space] + Myo-Inositol [extracellular space] → H+ [cytosol] + Myo-Inositol [cytosol]. Inositol transport in via proton symport, encoded by k141_44_180 or k141_85_41. MetaNetX MNXR100841.
- ATP [cytosol] + H2O [cytosol] + Lactose [extracellular space] → ADP [cytosol] + H+ [cytosol] + Lactose [cytosol] + Phosphate [cytosol]. Lactose transport via ABC system (import), encoded by (k141_101_36 and k141_101_4) or (k141_101_36 and k141_93_4). MetaNetX MNXR101024.
- L-Cysteate [extracellular space] + ATP [cytosol] + H2O [cytosol] → L-Cysteate [cytosol] + ADP [cytosol] + H+ [cytosol] + Phosphate [cytosol]. Cysteate transport via ABC system, encoded by k141_104_145. MetaNetX MNXR101033.
- ATP [cytosol] + H2O [cytosol] + L-Leucine [extracellular space] → ADP [cytosol] + H+ [cytosol] + L-Leucine [cytosol] + Phosphate [cytosol]. L-leucine transport via ABC system, encoded by k141_104_81 or k141_42_41 or k141_84_98 or k141_84_99 or (k141_104_108 and k141_104_109 and k141_104_110 and k141_104_111 and k141_104_112). Rhea 29807, 29808; MetaNetX MNXR101054.
- L-Leucine [periplasm] + Sodium [periplasm] ⇌ L-Leucine [cytosol] + Sodium [cytosol]. L-leucine transport in via sodium symport, no gene assigned. Rhea 29263, 29264; MetaNetX MNXR101056.
- H+ [extracellular space] + L-Leucine [extracellular space] → H+ [cytosol] + L-Leucine [cytosol]. L leucine reversible transport via proton symport, encoded by k141_104_64 or (k141_84_16 and k141_84_17). MetaNetX MNXR101055.
- H+ [extracellular space] + Lipoate [extracellular space] → H+ [cytosol] + Lipoate [cytosol]. Lipoate transport via proton symport, encoded by k141_64_4.
- ATP [cytosol] + H2O [cytosol] + Laminaribiose [extracellular space] → ADP [cytosol] + H+ [cytosol] + Laminaribiose [cytosol] + Phosphate [cytosol]. Laminoribiose transport via ABC-transporter, encoded by k141_85_15 and k141_85_16. MetaNetX MNXR101099.
- ATP [cytosol] + H2O [cytosol] + Maltoheptaose [extracellular space] → ADP [cytosol] + H+ [cytosol] + Maltoheptaose [cytosol] + Phosphate [cytosol]. MALTHPabc, encoded by k141_101_29 and k141_101_50. MetaNetX MNXR101352.
- ATP [cytosol] + H2O [cytosol] + Maltohexaose [extracellular space] → ADP [cytosol] + H+ [cytosol] + Maltohexaose [cytosol] + Phosphate [cytosol]. Maltohexaose transport via ABC system, encoded by k141_101_29 and k141_85_15 and k141_85_16. MetaNetX MNXR101353.
- ATP [cytosol] + H2O [cytosol] + Maltotriose [extracellular space] → ADP [cytosol] + H+ [cytosol] + Maltotriose [cytosol] + Phosphate [cytosol]. Maltotriose transport via ABC system (EC 3.6.3), encoded by k141_85_16 or (k141_85_15 and k141_85_16) or (k141_101_29 and k141_85_15 and k141_85_16). MetaNetX MNXR101358.
- ATP [cytosol] + H2O [cytosol] + Maltose [extracellular space] → ADP [cytosol] + H+ [cytosol] + Maltose [cytosol] + Phosphate [cytosol]. Maltose transport via ABC system (EC 3.6.3.19), encoded by k141_101_29 or k141_85_16 or (k141_101_29 and k141_101_50) or (k141_101_36 and k141_101_4) or (k141_101_50 and k141_101_51) or (k141_85_15 and k141_85_16) or (k141_101_29 and k141_101_4 and k141_93_3) or (k141_85_13 and k141_85_15 and k141_85_16). Rhea 22132, 22133; MetaNetX MNXR101362.
- Maltose [extracellular space] + Phosphoenolpyruvate [cytosol] → Maltose 6'-phosphate [cytosol] + Pyruvate [cytosol]. Maltose transport via PEP:Pyr PTS, encoded by k141_93_16 or k141_93_217 or (k141_93_16 and k141_93_217). MetaNetX MNXR101363.
- D-Malate [extracellular space] ⇌ D-Malate [cytosol]. D-Malate transport (transport mechanism unknown - evidence from biolog data), no gene assigned.
- ATP [cytosol] + H2O [cytosol] + Mannobiose (beta-1,4) [extracellular space] → ADP [cytosol] + H+ [cytosol] + Mannobiose (beta-1,4) [cytosol] + Phosphate [cytosol]. Mannobiose transport via ABC transporter, encoded by k141_44_171. MetaNetX MNXR101393.